SRR9205581.asm1 (Gibbons-Lab/2021_microbiome_course_data): genome-scale metabolic model of an organism or community that the file does not name
File SRR9205581.asm1.xml.gz in the GitHub repository Gibbons-Lab/2021_microbiome_course_data.
Description: This model was built with CarveMe version 1.5.1

The model has 2201 reactions, 1381 metabolites and 544 genes. Metabolites by compartment: cytosol 959, periplasm 214, extracellular space 208.
The model file names no subsystems; reactions are grouped by the subsystem or pathway that their identifiers have in BiGG, VMH, KEGG or MetaCyc, so a group may be only a fragment of its pathway.

Subsystems (reactions, genes):
- Exchange and demand reactions: 202, 0
- Transport, Inner Membrane: 168, 61
- Transport: 146, 72
- Cofactor and Prosthetic Group Biosynthesis: 124, 103
- Glycerophospholipid metabolism: 110, 12
- Alternate Carbon Metabolism: 98, 63
- Nucleotide Salvage Pathway: 85, 35
- PHAs Metabolism: 75, 2
- Transport, Outer Membrane Porin: 64, 5
- Inorganic Ion Transport and Metabolism: 48, 45
- Reactions with no subsystem: 46, 27
- Cell Envelope Biosynthesis: 43, 22
- Arginine and proline metabolism: 39, 22
- Transport, extracellular: 38, 20
- Amino Acid Metabolism: 37, 23
- Purine and Pyrimidine Biosynthesis: 28, 28
- Glycolysis / Gluconeogenesis: 28, 36
- Transport, Outer Membrane: 27, 4
- Membrane Lipid Metabolism: 27, 6
- Methionine Metabolism: 27, 18
- Oxidative Phosphorylation: 27, 32
- Murein Recycling: 25, 11
- Tyrosine, Tryptophan, and Phenylalanine Metabolism: 24, 24
- Valine, leucine, and isoleucine metabolism: 20, 16
- Amino acids and related molecules: 20, 11
- Cofactor and Prosthetic Group Metabolism: 20, 18
- Fatty Acid Metabolism: 18, 5
- Cysteine Metabolism: 17, 17
- Citric Acid Cycle: 16, 17
- Threonine and Lysine Metabolism: 16, 16
- Folate Metabolism: 15, 15
- Transport, solvent extrusion: 15, 8
- Pyruvate metabolism: 14, 17
- Histidine metabolism: 14, 16
- Butanoate metabolism: 13, 11
- Nitrogen metabolism: 13, 11
- Nucleotide Metabolism: 12, 9
- Pentose phosphate pathway: 12, 11
- Glycine and Serine Metabolism: 11, 11
- Murein Biosynthesis: 11, 8
- ATP-driven transport: 11, 8
- Xenobiotic tolerance: 11, 4
- Carbohydrate Metabolism: 9, 5
- Fructose and mannose metabolism: 8, 8
- Valine, leucine and isoleucine degradation: 8, 6
- Glycine, serine and threonine metabolism: 8, 10
- Lysine metabolism: 8, 5
- Polyprenyl Metabolism: 8, 3
- Metabolite Repair: 8, 1
- Lipid Metabolism: 7, 4
- Transport, ABC system: 7, 12
- Alternate Carbon, Levulinate Metabolism: 7, 1
- Vitamins and Cofactor Biosynthesis: 7, 7
- Purine metabolism: 7, 4
- Lysine biosynthesis: 6, 4
- Energy Production and Conversion: 6, 5
- Selenoamino acid metabolism: 6, 5
- Carbohydrates and related molecules: 6, 5
- Alternate Carbon and Nitrogen source, Amines and Polyamines Metabolism: 6, 0
- Starch and sucrose metabolism: 6, 4
- Folate biosynthesis: 6, 4
- Terpenoid backbone biosynthesis: 6, 4
- Iron uptake and metabolism: 6, 4
- Glutamate metabolism: 6, 10
- Central Metabolism: 5, 8
- Aromatic Compounds Degradation, B Ketoadipate pathway: 5, 0
- Secondary transporters: 5, 1
- Alanine and Aspartate Metabolism: 5, 9
- Aromatic Compound degradation: 5, 2
- 4 hydroxyphenylacetate catabolism: 5, 1
- Fatty acid activation: 5, 2
- Anaplerotic Reactions: 5, 5
- Nucleotides and nucleic acids: 4, 4
- Glyoxylate Metabolism: 4, 3
- Methylglyoxal Metabolism: 4, 9
- Nucleotides: 4, 3
- TCA cycle: 4, 5
- Sulfur metabolism: 4, 2
- Phenylalanine, tyrosine and tryptophan biosynthesis: 4, 3
- Heavy Metal Tolerance: 4, 1
- Galactose metabolism: 4, 4
- Glyoxylate and dicarboxylate metabolism: 4, 6
- Sterol Biosynthesis: 4, 1
- Fatty acid synthesis: 4, 6
- Amino acid metabolism: Valine, Leucine and Isoleucine biosynthesis: 3, 4
- Riboflavin metabolism: 3, 5
- Transport of unknown mechanism: 3, 0
- Thiamine metabolism: 3, 2
- Vitamin B12 and protoheme metabolism: 3, 1
- Cell Envelope Biosynthesis, Cellulose Metabolism: 3, 0
- Redox Metabolism: 3, 3
- Energy Metabolism: 3, 9
- Alternate Carbon and Nitrogen source, D Amino acids Metabolism: 3, 1
- One carbon pool by folate: 3, 6
- Pyrimidine catabolism: 3, 1
- Lipids: 3, 7
- Channel-type facilitator: 3, 3
- Inositol phosphate metabolism: 3, 1
- Vitamin B6 metabolism: 3, 2
- Pantothenate and CoA biosynthesis: 2, 2
- Ubiquinone and other terpenoid-quinone biosynthesis: 2, 2
- Alanine, aspartate and glutamate metabolism: 2, 3
- Benzoate degradation: 2, 1
- Fatty Acid Degradation: 2, 2
- Phosphonate and phosphinate metabolism: 2, 1
- Coenzymes and prosthetic groups: 2, 2
- Arabinogalactan biosynthesis: 2, 1
- Other Amino Acid Metabolism: 2, 2
- beta-Alanine metabolism: 2, 2
- Nicotinate and nicotinamide metabolism: 2, 1
- ROS Detoxification: 2, 2
- Pyrimidine metabolism: 2, 2
- Cholesterol metabolism: 2, 3
- Mannan Metabolism: 2, 1
- Lysine degradation: 2, 1
- Calvin cycle/Pentose phosphate pathway: 2, 0
- Tyrosine metabolism: 2, 1
- Respiratory chain: 2, 12
- Cell Wall/Membrane/Envelope Metabolism: 2, 2
- Mannitol Metabolism: 2, 1
- Biomass and maintenance functions: 2, 2
- Tryptophan metabolism: 2, 4
- Aromatic Acid Breakdown: 2, 1
- Gluconeogenesis: 2, 3
- Inorganic polyphosphates metabolism: 2, 1
- Aminosugar metabolism: 2, 2
- 1 2 Propanediol Catabolism: 1, 0
- Cofactor and Prosthetic Group Biosynthesis, Thiamine Metabolism: 1, 0
- PHB byosynthesis: 1, 1
- Alternate Carbon, Butanediol Metabolism: 1, 3
- Vitamins & Cofactor Biosynthesis: 1, 1
- Amino acid metabolism: Cysteine and Methionine metabolism: 1, 1
- IMP Biosynthesis: 1, 1
- Stickland Reaction: 1, 2
- Glycerolipid metabolism: 1, 4
- Ubiquinone Biosynthesis: 1, 1
- Cofactor and Prosthetic Group Biosynthesis, Pantothenate and CoA Biosynthesis: 1, 1
- Pentose and glucuronate interconversions: 1, 1
- Other function: 1, 1
- Membrane bioenergetics: 1, 3
- Alternate Carbon and Nitrogen source, Ectoine Metabolism: 1, 1
- UTP/CTP de novo Synthesis: 1, 1
- Pyrimidine Biosynthesis: 1, 1
- Alternate Carbon, Ascorbate and Aldarate Metabolism: 1, 1
- Methionine Salvage: 1, 0
- Methane metabolism: 1, 2
- Putative Transporters: 1, 1
- Glutathione metabolism: 1, 1
- Hydrogen production: 1, 2
- Phenylacetyl-CoA pathway: 1, 1
- Teichoic acid biosynthesis: 1, 1
- Sulfite metabolism: 1, 0
- Citrate cycle (TCA cycle): 1, 1
- Fatty acid elongation: 1, 6
- Cofactor biosynthesis: Folate biosynthesis: 1, 2
- Oxidoreduction of electron transfer metabolites: 1, 2
- NAD Metabolism: 1, 1
- Other: 1, 0
- Nitrite metabolism: 1, 1
- Porphyrin and chlorophyll metabolism: 1, 1
- Phenylalanine metabolism: 1, 0
- Aromatic Compounds Degradation, Phenylacetyl CoA Catabolom: 1, 0
- Glyoxylate Biosynthesis: 1, 0
- Propanoate metabolism: 1, 1
- CoA Biosynthesis: 1, 2
- Purine metabolism (De novo): 1, 1
- Translation: 1, 1
- Pyridoxine Metabolism: 1, 1
- PEP-dependent transporter: 1, 1
- Phosphate and sulfur: 1, 2
- Sulfur Cysteine and methionine metabolism: 1, 1
- Thiamin Biosynthesis: 1, 1
- Amino sugar and nucleotide sugar metabolism: 1, 1

Biomass reaction Biomass reaction: 0.000223 10-Formyltetrahydrofolate + 0.513689 L-Alanine + 0.000223 S-Adenosyl-L-methionine + 0.295792 L-Arginine + 0.241055 L-Asparagine + 0.241055 L-Aspartate + 54.1248 ATP + 0.005205 Calcium + 0.005205 Chloride + 0.000576 Coenzyme A + 0.0001 Co2+ + 0.133508 CTP + 0.000709 Copper + 0.09158 L-Cysteine + 0.026166 DATP + 0.027017 DCTP + 0.027017 DGTP + 0.026166 DTTP + 0.000223 Flavin adenine dinucleotide oxidized + 0.006715 Fe2+ + 0.007808 Iron (Fe3+) + 0.26316 L-Glutamine + 0.26316 L-Glutamate + 0.612638 Glycine + 0.215096 GTP + 48.6015 H2O + 0.094738 L-Histidine + 0.290529 L-Isoleucine + 0.195193 Potassium + 0.450531 L-Leucine + 0.343161 L-Lysine + 0.153686 L-Methionine + 0.008675 Magnesium + 0.000223 5,10-Methylenetetrahydrofolate + 0.000691 Manganese + 0.0001 Menaquinol 8 + 0.001831 Nicotinamide adenine dinucleotide + 0.000447 Nicotinamide adenine dinucleotide phosphate + 0.185265 L-Phenylalanine + 0.221055 L-Proline + 0.000223 Pyridoxal 5'-phosphate + 0.000223 Riboflavin C17H20N4O6 + 0.215792 L-Serine + 0.004338 Sulfate + 0.000223 5,6,7,8-Tetrahydrofolate + 0.000223 Thiamine diphosphate + 0.253687 L-Threonine + 0.056843 L-Tryptophan + 0.137896 L-Tyrosine + 0.1 Undecaprenyl-diphospho-N-acetylmuramoyl-(N-acetylglucosamine)-L-ala-D-glu-meso-2,6-diaminopimeloyl-D-ala-D-ala + 0.144104 UTP + 0.423162 L-Valine + 0.000341 Zinc => 53.95 ADP + 53.95 H+ + 53.9457 Phosphate + 0.773903 Diphosphate